# Phenylalanine metabolism - Pseudoalteromonas sp. JSTW
KEGG pathway psjs00360
Organism: Pseudoalteromonas sp. JSTW (Prokaryotes > Bacteria > other Gammaproteobacteria > Pseudoalteromonas)
The steps and any description are KEGG's general ones. This genome's genes are matched to them by orthology.
Only part of this genome's gene assignments is listed here.
Class: Metabolism > Amino acid metabolism

Reactions:
- Phenylpyruvate <=> L-Phenylalanine. L-Phenylalanine + 2-Oxoglutarate <=> Phenylpyruvate + L-Glutamate (R00694, EC 2.6.1.9). Catalysed by histidinol-phosphate aminotransferase: hisC (GZH31_17825).
- L-Phenylalanine => 2-Phenylacetamide. L-Phenylalanine + Oxygen <=> 2-Phenylacetamide + CO2 (R00698, EC 1.11.1.21). Catalysed by catalase-peroxidase: katG (GZH31_14170), katG (GZH31_19825).
